EMBL GEMs Helicobacter pylori 26695: Murein Recycling
Organism: Helicobacter pylori 26695
4 reactions and 8 genes.
The model file names no subsystems; reactions are grouped by the subsystem or pathway that their identifiers have in BiGG, VMH, KEGG or MetaCyc, so a group may be only a fragment of its pathway.

1. Murein L,D-endopeptidase (murein5px3p) (periplasm) (MLDEP2pp)
   H2O + Two disacharide linked murein units, pentapeptide corsslinked tripeptide (A2pm->A2pm) (middle of chain) → Two linked disacharide pentapeptide and tripeptide murein units (uncrosslinked, middle of chain)  (periplasm)
   Genes: NP_207303.1 or NP_207451.1 or NP_207802.1 or NP_208226.1 or NP_208334.1 or NP_208335.1

2. Murein lytic transglycosylase (murein4p3p) (periplasm) (MLTGY2pp)
   Two linked disacharide tetrapeptide and tripeptide murein units (uncrosslinked, middle of chain) → N-Acetyl-D-glucosamine(anhydrous)N-Acetylmuramyl-tripeptide + N-Acetyl-D-glucosamine(anhydrous)N-Acetylmuramyl-tetrapeptide  (periplasm)
   Genes: NP_207439.1 or NP_208363.1

3. N-Acetyl-D-glucosamine(anhydrous)N-Acetylmuramyl-tripeptide amidase (periplasm) (AGM3PApp)
   N-Acetyl-D-glucosamine(anhydrous)N-Acetylmuramyl-tripeptide + H2O → L-alanine-D-glutamate-meso-2,6-diaminoheptanedioate + N-Acetyl-D-glucosamine(anhydrous)N-Acetylmuramic acid  (periplasm)

4. N-Acetyl-D-glucosamine(anhydrous)N-Acetylmuramyl-tetrapeptide amidase (periplasm) (AGM4PApp)
   N-Acetyl-D-glucosamine(anhydrous)N-Acetylmuramyl-tetrapeptide + H2O → L-alanine-D-glutamate-meso-2,6-diaminoheptanedioate-D-alanine + N-Acetyl-D-glucosamine(anhydrous)N-Acetylmuramic acid  (periplasm)